BA (cumbof/muODE): succinate to chytochrome c oxidase via cytochrome c6
Organism: an organism or community that the file does not name
7 reactions and 1 gene.

reaction | equation | compartment | EC | gene rule | PMID
fumarate reductase | Fumarate + Menaquinol 8 -> Succinate + Menaquinone 8 | cytosol | 1.3.5.1 | AP009256_1_613 | -
fumarate reductase complex (i.e. FRD, involved in anaerobic respiration, repressed in aerobic respiration) | Succinate + Ubiquinone-8 -> Fumarate + Ubiquinol-8 | cytosol | 1.3.5.1 | AP009256_1_613 | -
fumarate reductase | Fumarate + 2-Demethylmenaquinol 8 -> Succinate + 2-Demethylmenaquinone 8 | cytosol | 1.3.5.1 | AP009256_1_613 | -
Succinic dehydrogenase | Succinate + Ubiquinone-6 -> Fumarate + Ubiquinol-6 | cytosol | 1.3.5.1 | AP009256_1_613 | -
fumarate reductase | Fumarate + Menaquinol6 -> Succinate + Menaquinone6 | cytosol | 1.3.5.1 | AP009256_1_613 | -
succinate dehydrogenase (menaquinol 7:0 proton) | Fumarate [cytosol] + mql7 [extracellular space] <-> Succinate [cytosol] + Menaquinone 7 [extracellular space] | several | 1.3.5.1 | AP009256_1_613 | -
succinate dehydrogenase (methylmenaquinol 7: 0proton) | Fumarate [cytosol] + methymenaquinol 7 [extracellular space] -> Succinate [cytosol] + methylmenaquinone 7 [extracellular space] | several | 1.3.5.1 | AP009256_1_613 | -